iVcor (maureencarey/paradigm): genome-scale metabolic model of an organism or community that the file does not name
File final_VcorneaeATCC50505.xml in the GitHub repository maureencarey/paradigm.

The model has 756 reactions, 775 metabolites and 77 genes. Metabolites by compartment: cytoplasm 616, extracellular 159.
The model file names no subsystems; reactions are grouped by the subsystem or pathway that their identifiers have in BiGG, VMH, KEGG or MetaCyc, so a group may be only a fragment of its pathway.

Subsystems (reactions, genes):
- Exchange and demand reactions: 159, 0
- Transport, extracellular: 54, 7
- Transport, Inner Membrane: 47, 0
- Glycerophospholipid metabolism: 46, 3
- Transport: 43, 0
- Nucleotide Salvage Pathway: 31, 5
- Cofactor and Prosthetic Group Biosynthesis: 26, 10
- Glycolysis / Gluconeogenesis: 23, 8
- tRNA charging: 21, 1
- Alternate Carbon Metabolism: 19, 3
- Lipopolysaccharide Biosynthesis / Recycling: 16, 0
- Cell Envelope Biosynthesis: 15, 0
- Pentose phosphate pathway: 15, 2
- Reactions with no subsystem: 13, 0
- Phospholipid Biosynthesis: 12, 0
- Inorganic Ion Transport and Metabolism: 10, 1
- Glycerolipid metabolism: 9, 0
- Valine, leucine and isoleucine degradation: 9, 0
- Oxidative Phosphorylation: 8, 0
- Fatty acid activation: 8, 0
- Peptide metabolism: 7, 0
- Fatty acid biosynthesis: 6, 0
- Glycine and Serine Metabolism: 6, 0
- Nucleotides: 6, 4
- Purine and Pyrimidine Biosynthesis: 5, 0
- Purine metabolism: 5, 6
- Nucleotide Metabolism: 4, 1
- Pyruvate metabolism: 4, 0
- Fatty Acid Metabolism: 4, 0
- Methylglyoxal Metabolism: 3, 1
- Glutamate metabolism: 3, 0
- Cysteine Metabolism: 3, 0
- Glutathione metabolism: 3, 0
- Starch and sucrose metabolism: 3, 4
- Sterol Metabolism: 3, 0
- Fructose and mannose metabolism: 3, 0
- Glycine, serine and threonine metabolism: 3, 0
- Folate biosynthesis: 3, 0
- Inositol phosphate metabolism: 3, 8
- Threonine and Lysine Metabolism: 3, 1
- Glycolysis / Gluconeogenesis;Carbon fixation: 3, 1
- Glycoprotein Metabolism: 3, 0
- Citric Acid Cycle: 3, 0
- Biomass and maintenance functions: 2, 7
- Aminosugars metabolism: 2, 0
- Alanine and Aspartate Metabolism: 2, 0
- Pentose and glucuronate interconversions: 2, 1
- Lipid & Cell Wall Metabolism: 2, 0
- Other Amino Acid Metabolism: 2, 0
- Sphingolipid metabolism: 2, 1
- Quinone Biosynthesis: 2, 0
- One carbon pool by folate: 2, 0
- Arginine and proline metabolism: 2, 0
- NAD Metabolism: 2, 5
- Porphyrin and chlorophyll metabolism: 2, 1
- Murein Recycling: 2, 0
- Glucan Metabolism: 2, 0
- Folate Metabolism: 1, 0
- Gluconeogenesis: 1, 0
- Glycerolipid Synthesis: 1, 0
- ATP-driven transport: 1, 0
- Nitrogen metabolism: 1, 0
- Lipids: 1, 0
- ROS Detoxification: 1, 0
- Cofactor and Prosthetic Group Metabolism: 1, 0
- Riboflavin metabolism: 1, 0
- Xylose Metabolism: 1, 0
- Glycogen and sucrose metabolism: 1, 0
- Amino sugar and nucleotide sugar metabolism: 1, 0
- Carbohydrates and related molecules: 1, 0
- Phosphate and sulfur: 1, 0
- Complex Alcohol Metabolism: 1, 0
- Methionine Metabolism: 1, 0
- Phospholipid Metabolism: 1, 0
- Pyrimidine metabolism: 1, 0
- Phenylalanine metabolism: 1, 0
- Nitrite metabolism: 1, 0
- Anaplerotic Reactions: 1, 0
- Fatty Acid Degradation: 1, 0
- Valine, leucine, and isoleucine metabolism: 1, 0
- Lipid Metabolism: 1, 0
- Translation: 1, 0
- Central Metabolism: 1, 0
- N-Glycan biosynthesis: 1, 0
- Alternate Carbon, Butanediol Metabolism: 1, 0
- Amino acids and related molecules: 1, 0
- Vitamins and Cofactor Biosynthesis: 1, 5
- Peptidoglycan Metabolism: 1, 1
- Citrate cycle (TCA cycle): 1, 1
- Tyrosine, Tryptophan, and Phenylalanine Metabolism: 1, 1
- Nicotinate and nicotinamide metabolism: 1, 1
- Pyrimidine catabolism: 1, 1
- TETRAHYDROBIOPTERIN METABOLISM: 1, 1
- Pyruvate metabolism;Glyoxylate metabolism: 1, 0
- Glycolysis/Gluconeogensis/Butanoate metabolism: 1, 0
- Galactose metabolism: 1, 0
- Redox Metabolism: 1, 0
- Energy Metabolism: 1, 0
- Fatty acid synthesis: 1, 0
- Phosphoglycerolipid metabolism: 1, 0
- Selenoamino acid metabolism: 1, 0
- Carbon fixation: 1, 0
- Phenylalanine, tyrosine and tryptophan biosynthesis: 1, 1
- Starch metabolism: 1, 2
- Lysine metabolism: 1, 1
- Glycolysis / Gluconeogenesis;Alanine and aspartate metabolism: 1, 0
- Intracellular demand: 1, 0
- Alternate Carbon and Nitrogen source, Dipeptide Metabolism: 1, 0
- Amino Acid Metabolism: 1, 0
- Glycine, serine and threonine metabolism;Lysine biosynthesis: 1, 0
- Sulfur metabolism: 1, 0
- Vitamins & Cofactor Biosynthesis: 1, 0

Biomass reaction generic_biomass: 0.1364 L-Alanine + 0.1349 L-Arginine + 0.6245 L-Asparagine + 0.2994 L-Aspartate + 60.01 ATP + 0.0674 L-Cysteine + 0.1353 L-Glutamine + 0.3505 L-Glutamate + 0.1827 Glycine + 0.1063 L-Histidine + 0.3566 L-Isoleucine + 0.3405 L-Leucine + 0.5124 L-Lysine + 0.1019 L-Methionine + 0.1823 L-Phenylalanine + 0.1085 L-Proline + 0.3055 L-Serine + 0.2045 L-Threonine + 0.02095 L-Tryptophan + 0.1379 L-Tyrosine + 0.203 L-Valine => 59.81 ADP + biomass + 59.81 H+ + 59.806 Phosphate

Biomass reaction protein aggregate reaction for biomass: 0.1364 L-Alanyl-tRNA(Ala) + 0.1349 L-Arginyl-tRNA(Arg) + 0.6245 L-Asparaginyl-tRNA(Asn) + 0.2994 L-Aspartyl-tRNA(Asp) + 0.0674 L-Cysteinyl-tRNA(Cys) + 0.1 N Formylmethionyl tRNA + 0.1353 L-Glutaminyl-tRNA(Gln) + 0.3505 L-Glutamyl-tRNA(Glu) + 0.1827 Glycyl-tRNA(Gly) + 0.1063 L-Histidyl-tRNA(His) + 0.3566 L-Isoleucyl-tRNA(Ile) + 0.3405 L-Leucyl-tRNA(Leu) + 0.5124 L-Lysine-tRNA (Lys) + 0.1019 L-Methionyl-tRNA (Met) + 0.1823 L-Phenylalanyl-tRNA(Phe) + 0.1085 L-Prolyl-tRNA(Pro) + 0.3055 L-Seryl-tRNA(Ser) + 0.2045 L-Threonyl-tRNA(Thr) + 0.02095 L-Tryptophanyl-tRNA(Trp) + 0.1379 L-Tyrosyl-tRNA(Tyr) + 0.203 L-Valyl-tRNA(Val) => protein